Riboflavin metabolism in an organism or community that the file does not name
Subsystem of Eubacterium_SEED_model (itsamit/BovineGut), a genome-scale metabolic model of an organism or community that the file does not name. It holds 9 reactions and 5 genes.
The model file names no subsystems; reactions are grouped by the subsystem or pathway that their identifiers have in BiGG, VMH, KEGG or MetaCyc, so a group may be only a fragment of its pathway.

1. D ribulose 5 phosphate formate lyase L 3 4 dihydroxybutan 2 one 4 phosphate forming (rxn05040_c0), EC 4.1.99.12
   D-Ribulose5-phosphate => Formate + H+ + 3-4-dihydroxy-2-butanone4-phosphate  (cytosol_0)
   Genes: (fig|6666666.1032887.peg.4036) and (fig|6666666.1032887.peg.4036)

2. 5 amino 6 D ribitylaminouracil butanedionetransferase (rxn03080_c0), EC 2.5.1.78
   4--1-D-Ribitylamino-5-aminouracil + 3-4-dihydroxy-2-butanone4-phosphate <=> 2 H2O + Phosphate + H+ + 6-7-Dimethyl-8--1-D-ribityllumazine  (cytosol_0)
   Genes: fig|6666666.1032887.peg.4037

3. 6 7 Dimethyl 8 1 D ribityllumazine 6 7 dimethyl 8 1 D ribityllumazine 2 3 butanediyltransferase (rxn00048_c0), EC 2.5.1.9
   H+ + 2 6-7-Dimethyl-8--1-D-ribityllumazine => Riboflavin + 4--1-D-Ribitylamino-5-aminouracil  (cytosol_0)
   Genes: fig|6666666.1032887.peg.4035

4. ATP:riboflavin 5'-phosphotransferase (rxn00392_c0), EC 2.7.1.26
   ATP + Riboflavin <=> ADP + FMN + H+  (cytosol_0)
   Genes: (fig|6666666.1032887.peg.3353) and (fig|6666666.1032887.peg.3353)

5. ATP:FMN adenylyltransferase (rxn00122_c0), EC 2.7.7.2
   ATP + FMN => PPi + FAD  (cytosol_0)
   Genes: (fig|6666666.1032887.peg.3353) and (fig|6666666.1032887.peg.3353)

6. pyrimidine phosphatase (rxn05039_c0), EC 3.1.3.-, 3.1.3.104
   H2O + 5-Amino-6--5-phosphoribitylaminouracil <=> Phosphate + 4--1-D-Ribitylamino-5-aminouracil  (cytosol_0)

7. GTP 7 8 8 9 dihydrolase diphosphate forming (rxn00300_c0), EC 3.5.4.25
   3 H2O + GTP => PPi + Formate + 3 H+ + 2,5-Diamino-6-(5'-phosphoribosylamino)-4-pyrimidineone  (cytosol_0)
   Genes: fig|6666666.1032887.peg.4036

8. 2 5 Diamino 6 hydroxy 4 5 phosphoribosylamino pyrimidine 2 aminohydrolase (rxn02475_c0), EC 3.5.4.26
   H2O + H+ + 2,5-Diamino-6-(5'-phosphoribosylamino)-4-pyrimidineone => NH3 + 5-Amino-6--5-phosphoribosylaminouracil  (cytosol_0)
   Genes: (fig|6666666.1032887.peg.4034) and (fig|6666666.1032887.peg.4034)

9. 5-amino-6-(5-phosphoribitylamino)uracil:NADP+ 1'-oxidoreductase (rxn02474_c0), EC 1.1.1.193
   NADP + 5-Amino-6--5-phosphoribitylaminouracil <=> NADPH + H+ + 5-Amino-6--5-phosphoribosylaminouracil  (cytosol_0)
   Genes: fig|6666666.1032887.peg.4034 or fig|6666666.1032887.peg.4034